# Metabolic pathways - Rheinheimera sp. D18 (part 7 of 8)
KEGG pathway rhh01100
Organism: Rheinheimera sp. D18 (Prokaryotes > Bacteria > other Gammaproteobacteria > Rheinheimera)
Projected from a reference pathway through KEGG orthologs, so not all of it need apply to this organism.

[Further reactions]
- AMP <=> Adenine. AMP + Diphosphate <=> Adenine + 5-Phospho-alpha-D-ribose 1-diphosphate (R00190, EC 2.4.2.7). Catalysed by adenine phosphoribosyltransferase: E0Z06_11355.
- ATP <=> AMP. ATP + H2O <=> AMP + Diphosphate (R00087, EC 3.6.1.9). Catalysed by nucleoside triphosphate diphosphatase: E0Z06_04220.
- 3',5'-Cyclic AMP <=> AMP. 3',5'-Cyclic AMP + H2O <=> AMP (R00191, EC 3.1.4.53). Catalysed by 3',5'-cyclic-AMP phosphodiesterase: E0Z06_01960.
- dATP <=> dADP. dATP + Pyruvate <=> dADP + Phosphoenolpyruvate (R01138, EC 2.7.1.40). Catalysed by pyruvate kinase: pyk.
- dADP <=> dAMP. ATP + dAMP <=> ADP + dADP (R01547, EC 2.7.4.3). Catalysed by adenylate kinase: E0Z06_11325.
- dAMP <=> Deoxyadenosine. dAMP + H2O <=> Deoxyadenosine + Orthophosphate (R02088, EC 3.1.3.5). Catalysed by 5'-nucleotidase: E0Z06_06465; 5'/3'-nucleotidase: surE.
- Deoxyadenosine <=> Deoxyinosine. Deoxyadenosine + H2O <=> Deoxyinosine + Ammonia (R02556, EC 3.5.4.4). Catalysed by adenosine deaminase: E0Z06_00955.
- Deoxyadenosine <=> Adenine. Deoxyadenosine + Orthophosphate <=> Adenine + 2-Deoxy-D-ribose 1-phosphate (R02557, EC 2.4.2.1). Catalysed by purine-nucleoside phosphorylase: deoD.
- ATP <=> dATP. ATP + Formate <=> dATP + CO2 + H2O (R11634, EC 1.1.98.6). Catalysed by ribonucleoside-triphosphate reductase (formate): nrdD.
- L-Methionine <=> Methanethiol. L-Methionine + H2O <=> Methanethiol + Ammonia + 2-Oxobutanoate (R00654, EC 4.4.1.11). Catalysed by methionine-gamma-lyase: megL (E0Z06_05170), E0Z06_13565.
- L-Methionine <=> L-Methionine S-oxide. L-Methionine + Thioredoxin disulfide + H2O <=> L-Methionine S-oxide + Thioredoxin (R02025, EC 1.8.4.14). Catalysed by L-methionine (R)-S-oxide reductase: E0Z06_07250, E0Z06_10640.
- Cob(I)yrinate a,c diamide <=> Adenosyl cobyrinate a,c diamide. Cob(I)yrinate a,c diamide + ATP <=> Adenosyl cobyrinate a,c diamide + Triphosphate (R05220, EC 2.5.1.17). Catalysed by cob(I)alamin adenosyltransferase: cobO.
- 1-(5'-Phosphoribosyl)-5-amino-4-imidazolecarboxamide <=> 5-Amino-4-imidazolecarboxyamide. 1-(5'-Phosphoribosyl)-5-amino-4-imidazolecarboxamide + Diphosphate <=> 5-Amino-4-imidazolecarboxyamide + 5-Phospho-alpha-D-ribose 1-diphosphate (R04378, EC 2.4.2.7). Catalysed by adenine phosphoribosyltransferase: E0Z06_11355.
- IMP <=> Inosine. ATP + Inosine <=> ADP + IMP (R01131, EC 2.7.1.73). Catalysed by inosine kinase: E0Z06_03920.
- Hypoxanthine <=> Deoxyinosine. Deoxyinosine + Orthophosphate <=> Hypoxanthine + 2-Deoxy-D-ribose 1-phosphate (R02748, EC 2.4.2.1). Catalysed by purine-nucleoside phosphorylase: deoD.
- Dimethylallyl diphosphate <=> tRNA containing 6-isopentenyladenosine. Dimethylallyl diphosphate + tRNA adenine <=> Diphosphate + tRNA containing 6-isopentenyladenosine (R01122, EC 2.5.1.75). Catalysed by tRNA dimethylallyltransferase: miaA (E0Z06_12285).
- 3-Methyl-2-oxobutanoic acid <=> L-Valine. L-Valine + H2O + NAD+ <=> 3-Methyl-2-oxobutanoic acid + Ammonia + NADH + H+ (R01434, EC 1.4.1.9). Catalysed by leucine dehydrogenase: E0Z06_06120.
- 3-Methyl-2-oxobutanoic acid <=> [Dihydrolipoyllysine-residue (2-methylpropanoyl)transferase] S-(2-methylpropanoyl)dihydrolipoyllysine. 3-Methyl-2-oxobutanoic acid + Enzyme N6-(lipoyl)lysine <=> [Dihydrolipoyllysine-residue (2-methylpropanoyl)transferase] S-(2-methylpropanoyl)dihydrolipoyllysine + CO2 (R01701, EC 1.2.4.4). Catalysed by 2-oxoisovalerate dehydrogenase E1 component subunit alpha: E0Z06_07225; 2-oxoisovalerate dehydrogenase E1 component subunit beta: E0Z06_07230; 2-oxoisovalerate dehydrogenase E1 component: E0Z06_06895.
- 2-Oxobutanoate <=> 2-(alpha-Hydroxypropyl)thiamine diphosphate. 2-Oxobutanoate + Thiamin diphosphate <=> 2-(alpha-Hydroxypropyl)thiamine diphosphate + CO2 (R10996, EC 1.2.4.4). Catalysed by 2-oxoisovalerate dehydrogenase E1 component subunit alpha: E0Z06_07225; 2-oxoisovalerate dehydrogenase E1 component subunit beta: E0Z06_07230; 2-oxoisovalerate dehydrogenase E1 component: E0Z06_06895.
- 2-(alpha-Hydroxypropyl)thiamine diphosphate <=> Enzyme N6-(S-propyldihydrolipoyl)lysine. 2-(alpha-Hydroxypropyl)thiamine diphosphate + Enzyme N6-(lipoyl)lysine <=> Enzyme N6-(S-propyldihydrolipoyl)lysine + Thiamin diphosphate (R10997, EC 1.2.4.4). Catalysed by 2-oxoisovalerate dehydrogenase E1 component subunit alpha: E0Z06_07225; 2-oxoisovalerate dehydrogenase E1 component subunit beta: E0Z06_07230; 2-oxoisovalerate dehydrogenase E1 component: E0Z06_06895.
- (S)-3-Methyl-2-oxopentanoic acid <=> L-Isoleucine. L-Isoleucine + NAD+ + H2O <=> (S)-3-Methyl-2-oxopentanoic acid + Ammonia + NADH + H+ (R02196, EC 1.4.1.9). Catalysed by leucine dehydrogenase: E0Z06_06120.
- (S)-3-Methyl-2-oxopentanoic acid <=> [Dihydrolipoyllysine-residue (2-methylpropanoyl)transferase] S-(2-methylbutanoyl)dihydrolipoyllysine. (S)-3-Methyl-2-oxopentanoic acid + Enzyme N6-(lipoyl)lysine <=> [Dihydrolipoyllysine-residue (2-methylpropanoyl)transferase] S-(2-methylbutanoyl)dihydrolipoyllysine + CO2 (R04225, EC 1.2.4.4). Catalysed by 2-oxoisovalerate dehydrogenase E1 component subunit alpha: E0Z06_07225; 2-oxoisovalerate dehydrogenase E1 component subunit beta: E0Z06_07230; 2-oxoisovalerate dehydrogenase E1 component: E0Z06_06895.
- (S)-2-Methylbutanoyl-CoA <=> [Dihydrolipoyllysine-residue (2-methylpropanoyl)transferase] S-(2-methylbutanoyl)dihydrolipoyllysine. (S)-2-Methylbutanoyl-CoA + Enzyme N6-(dihydrolipoyl)lysine <=> CoA + [Dihydrolipoyllysine-residue (2-methylpropanoyl)transferase] S-(2-methylbutanoyl)dihydrolipoyllysine (R03174, EC 2.3.1.168). Catalysed by 2-oxoisovalerate dehydrogenase E2 component (dihydrolipoyl transacylase): E0Z06_07235.
- D-Fructose 1-phosphate <=> Glycerone phosphate. D-Fructose 1-phosphate <=> Glycerone phosphate + D-Glyceraldehyde (R02568, EC 4.1.2.13). Catalysed by fructose-bisphosphate aldolase, class II: E0Z06_06080.
- beta-D-Glucose <=> beta-D-Glucose 6-phosphate. ATP + beta-D-Glucose <=> ADP + beta-D-Glucose 6-phosphate (R01600, EC 2.7.1.2). Catalysed by glucokinase: glk.
- alpha-D-Glucose 6-phosphate <=> alpha-D-Glucose. Protein N(pi)-phospho-L-histidine + D-Glucose <=> Protein histidine + alpha-D-Glucose 6-phosphate (R02738, EC 2.7.1.199). Catalysed by sugar PTS system EIIA component: E0Z06_06770.
- CTP <=> CMP. CTP + H2O <=> CMP + Diphosphate (R00515, EC 3.6.1.9, 3.6.1.-). Catalysed by nucleoside triphosphate diphosphatase: E0Z06_04220; nucleoside triphosphate pyrophosphatase: E0Z06_13930.
- CMP <=> Cytosine. CMP + H2O <=> Cytosine + D-Ribose 5-phosphate (R00510, EC 3.2.2.10). Catalysed by pyrimidine/purine-5'-nucleotide nucleosidase: E0Z06_03595.
- CMP <=> Cytidine. CMP + H2O <=> Cytidine + Orthophosphate (R00511, EC 3.1.3.5). Catalysed by 5'-nucleotidase: E0Z06_06465; 5'/3'-nucleotidase: surE.
- Cytidine <=> Uridine. Cytidine + H2O <=> Uridine + Ammonia (R01878, EC 3.5.4.5). Catalysed by cytidine deaminase: E0Z06_00475.
- CMP <=> Cytidine. ATP + Cytidine <=> ADP + CMP (R00513, EC 2.7.1.48). Catalysed by uridine kinase: E0Z06_10905.
- CMP <=> Cytidine. UTP + Cytidine <=> UDP + CMP (R00516). Catalysed by uridine kinase: E0Z06_10905.
- CMP <=> Cytidine. GTP + Cytidine <=> GDP + CMP (R00517, EC 2.7.1.48). Catalysed by uridine kinase: E0Z06_10905.
- CMP <=> Cytidine. dATP + Cytidine <=> dADP + CMP (R01548). Catalysed by uridine kinase: E0Z06_10905.
- CMP <=> Cytidine. dGTP + Cytidine <=> dGDP + CMP (R02091). Catalysed by uridine kinase: E0Z06_10905.
- CMP <=> Cytidine. dCTP + Cytidine <=> dCDP + CMP (R02371). Catalysed by uridine kinase: E0Z06_10905.
- CMP <=> Cytidine. dUTP + Cytidine <=> dUDP + CMP (R02372). Catalysed by uridine kinase: E0Z06_10905.
- CDP <=> CMP. ATP + CMP <=> ADP + CDP (R00512, EC 2.7.4.25). Catalysed by CMP/dCMP kinase: E0Z06_07745.
- dCTP <=> dUTP. dCTP + H2O <=> dUTP + Ammonia (R02325, EC 3.5.4.13). Catalysed by dCTP deaminase: E0Z06_06955.
- dUDP <=> dUMP. ATP + dUMP <=> ADP + dUDP (R02098, EC 2.7.4.9). Catalysed by dTMP kinase: E0Z06_08110.
- dUTP <=> UTP. UTP + Formate <=> dUTP + CO2 + H2O (R11635, EC 1.1.98.6). Catalysed by ribonucleoside-triphosphate reductase (formate): nrdD.
- CTP <=> dCTP. CTP + Formate <=> dCTP + CO2 + H2O (R11636, EC 1.1.98.6). Catalysed by ribonucleoside-triphosphate reductase (formate): nrdD.
- D-Lysine <=> 6-Amino-2-oxohexanoate. D-Lysine + 2-Oxo acid <=> 6-Amino-2-oxohexanoate + D-Amino acid (R02851, EC 2.6.1.21). Catalysed by D-alanine transaminase: E0Z06_13595.
- L-Serine <=> Dehydroalanine. L-Serine <=> Dehydroalanine + H2O (R00590, EC 4.3.1.17). Catalysed by L-serine dehydratase: E0Z06_08225.
- L-Serine <=> 5,10-Methylenetetrahydromethanopterin. L-Serine + 5,6,7,8-Tetrahydromethanopterin <=> 5,10-Methylenetetrahydromethanopterin + Glycine + H2O (R09099, EC 2.1.2.1). Catalysed by glycine hydroxymethyltransferase: E0Z06_05265.
- Chitobiose <=> N-Acetyl-D-glucosamine. Chitobiose + H2O <=> 2 N-Acetyl-D-glucosamine (R00022, EC 3.2.1.52). Catalysed by beta-N-acetylhexosaminidase: E0Z06_13630.
- Uroporphyrinogen I <=> Coproporphyrinogen I. Uroporphyrinogen I <=> Coproporphyrinogen I + 4 CO2 (R04972, EC 4.1.1.37). Catalysed by uroporphyrinogen decarboxylase: E0Z06_14320.
- Heme <=> Heme O. Heme + H2O + trans,trans-Farnesyl diphosphate <=> Heme O + Diphosphate (R07411, EC 2.5.1.141). Catalysed by heme o synthase: E0Z06_00630.
- Heme O <=> Heme A. Heme O + H2O + 2 Acceptor <=> Heme A + 2 Reduced acceptor (R07412, EC 1.17.99.9). Catalysed by heme a synthase: E0Z06_00625.
- Hydroxyproline <=> L-1-Pyrroline-3-hydroxy-5-carboxylate. Hydroxyproline + NAD+ <=> L-1-Pyrroline-3-hydroxy-5-carboxylate + NADH + H+ (R03291, EC 1.5.1.2). Catalysed by pyrroline-5-carboxylate reductase: E0Z06_05465.
- Hydroxyproline <=> L-1-Pyrroline-3-hydroxy-5-carboxylate. Hydroxyproline + NADP+ <=> L-1-Pyrroline-3-hydroxy-5-carboxylate + NADPH + H+ (R03293, EC 1.5.1.2). Catalysed by pyrroline-5-carboxylate reductase: E0Z06_05465.
- alpha-D-Ribose 1-phosphate <=> D-Ribose 5-phosphate (R01057, EC 5.4.2.2, 5.4.2.7). Catalysed by phosphoglucomutase: E0Z06_07210; phosphopentomutase: E0Z06_03555.
- UMP <=> UTP. UTP + H2O <=> UMP + Diphosphate (R00662, EC 3.6.1.9, 3.6.1.-). Catalysed by nucleoside triphosphate diphosphatase: E0Z06_04220; nucleoside triphosphate pyrophosphatase: E0Z06_13930; UTP pyrophosphatase: E0Z06_00470.
- UMP <=> Uridine. UMP + H2O <=> Uridine + Orthophosphate (R00963, EC 3.1.3.5). Catalysed by 5'-nucleotidase: E0Z06_06465; 5'/3'-nucleotidase: surE.
- UMP <=> Uracil. UMP + Diphosphate <=> Uracil + 5-Phospho-alpha-D-ribose 1-diphosphate (R00966, EC 2.4.2.9). Catalysed by uracil phosphoribosyltransferase: E0Z06_08945.
- UMP <=> Uridine. UTP + Uridine <=> UDP + UMP (R00967). Catalysed by uridine kinase: E0Z06_10905.
- UMP <=> Uridine. GTP + Uridine <=> GDP + UMP (R00968, EC 2.7.1.48). Catalysed by uridine kinase: E0Z06_10905.
- UMP <=> Uridine. ITP + Uridine <=> IDP + UMP (R00970). Catalysed by uridine kinase: E0Z06_10905.
- UMP <=> Uridine. dGTP + Uridine <=> dGDP + UMP (R01880). Catalysed by uridine kinase: E0Z06_10905.
- UMP <=> Uridine. dTTP + Uridine <=> dTDP + UMP (R02097). Catalysed by uridine kinase: E0Z06_10905.
- UMP <=> Uridine. dCTP + Uridine <=> dCDP + UMP (R02327). Catalysed by uridine kinase: E0Z06_10905.
- UMP <=> Uridine. dUTP + Uridine <=> dUDP + UMP (R02332). Catalysed by uridine kinase: E0Z06_10905.
- UMP <=> Uracil. UMP + H2O <=> Uracil + D-Ribose 5-phosphate (R12955, EC 3.2.2.10). Catalysed by pyrimidine/purine-5'-nucleotide nucleosidase: E0Z06_03595.
- Riboflavin <=> FMN. FMN + H2O <=> Riboflavin + Orthophosphate (R00548, EC 3.1.3.102). Catalysed by FMN hydrolase / 5-amino-6-(5-phospho-D-ribitylamino)uracil phosphatase: E0Z06_00235.
- Thiamin diphosphate <=> Thiamin monophosphate. Thiamin diphosphate + H2O <=> Thiamin monophosphate + Orthophosphate (R00615, EC 3.6.1.-). Catalysed by ribosome biogenesis GTPase / thiamine phosphate phosphatase: rsgA.
- Thiamin diphosphate <=> Thiamin triphosphate. Thiamin diphosphate + ADP <=> Thiamin triphosphate + AMP (R11319, EC 2.7.4.3). Catalysed by adenylate kinase: E0Z06_11325.
- Inositol 1-phosphate <=> myo-Inositol. Inositol 1-phosphate + H2O <=> myo-Inositol + Orthophosphate (R01185, EC 3.1.3.25). Catalysed by myo-inositol-1(or 4)-monophosphatase: suhB.
- Menaquinone <=> Menaquinol. Menaquinone + H+ + NADH <=> Menaquinol + NAD+ (R02964, EC 1.6.5.2). Catalysed by NAD(P)H dehydrogenase (quinone): wrbA (E0Z06_06630).
- 4-Hydroxybenzaldehyde <=> 4-Cresol. 4-Cresol + 4 Oxidized azurin + H2O <=> 4-Hydroxybenzaldehyde + 4 Reduced azurin + 4 H+ (R02675, EC 1.17.9.1). Catalysed by 4-cresol dehydrogenase (hydroxylating) flavoprotein subunit: E0Z06_08875.
- 2-Polyprenyl-6-methoxyphenol <=> 2-Polyprenyl-6-methoxy-1,4-benzoquinone. 2-Polyprenyl-6-methoxyphenol + Oxygen <=> 2-Polyprenyl-6-methoxy-1,4-benzoquinone + H2O (R08773, EC 1.14.13.-). Catalysed by 2-octaprenyl-6-methoxyphenol hydroxylase: E0Z06_09675.
- 2-Polyprenyl-6-methoxy-1,4-benzoquinone <=> 2-Polyprenyl-3-methyl-6-methoxy-1,4-benzoquinone. 2-Polyprenyl-6-methoxy-1,4-benzoquinone + S-Adenosyl-L-methionine <=> 2-Polyprenyl-3-methyl-6-methoxy-1,4-benzoquinone + S-Adenosyl-L-homocysteine (R08774). Catalysed by demethylmenaquinone methyltransferase / 2-methoxy-6-polyprenyl-1,4-benzoquinol methylase: ubiE.
- 2-Polyprenyl-3-methyl-6-methoxy-1,4-benzoquinone <=> 2-Polyprenyl-3-methyl-5-hydroxy-6-methoxy-1,4-benzoquinone. 2-Polyprenyl-3-methyl-6-methoxy-1,4-benzoquinone + Reduced acceptor + Oxygen <=> 2-Polyprenyl-3-methyl-5-hydroxy-6-methoxy-1,4-benzoquinone + Acceptor + H2O (R08775, EC 1.14.13.-). Catalysed by 3-demethoxyubiquinol 3-hydroxylase: E0Z06_11110.
- Links Ubiquinol and Ubiquinone. 2 Ubiquinol + Oxygen + 4 H+ <=> 2 Ubiquinone + 2 H2O + 4 H+ (R11325, EC 7.1.1.7). Catalysed by cytochrome bd ubiquinol oxidase subunit I: E0Z06_02810; cytochrome bd ubiquinol oxidase subunit II: cydB (E0Z06_02805).
- meso-2,6-Diaminoheptanedioate <=> UDP-N-acetylmuramoyl-L-alanyl-gamma-D-glutamyl-meso-2,6-diaminopimelate. ATP + UDP-N-acetylmuramoyl-L-alanyl-D-glutamate + meso-2,6-Diaminoheptanedioate <=> ADP + Orthophosphate + UDP-N-acetylmuramoyl-L-alanyl-gamma-D-glutamyl-meso-2,6-diaminopimelate (R02788, EC 6.3.2.13). Catalysed by UDP-N-acetylmuramoyl-L-alanyl-D-glutamate--2,6-diaminopimelate ligase: E0Z06_02540.
- UDP-N-acetylmuramoyl-L-alanyl-gamma-D-glutamyl-meso-2,6-diaminopimelate <=> UDP-N-acetylmuramoyl-L-alanyl-D-glutamyl-6-carboxy-L-lysyl-D-alanyl-D-alanine. ATP + UDP-N-acetylmuramoyl-L-alanyl-gamma-D-glutamyl-meso-2,6-diaminopimelate + D-Alanyl-D-alanine <=> ADP + Orthophosphate + UDP-N-acetylmuramoyl-L-alanyl-D-glutamyl-6-carboxy-L-lysyl-D-alanyl-D-alanine (R04617, EC 6.3.2.10). Catalysed by UDP-N-acetylmuramoyl-tripeptide--D-alanyl-D-alanine ligase: murF (E0Z06_02545).
- UDP-N-acetylmuramoyl-L-alanyl-D-glutamyl-6-carboxy-L-lysyl-D-alanyl-D-alanine <=> Undecaprenyl-diphospho-N-acetylmuramoyl-L-alanyl-D-glutamyl-meso-2,6-diaminopimeloyl-D-alanyl-D-alanine. UDP-N-acetylmuramoyl-L-alanyl-D-glutamyl-6-carboxy-L-lysyl-D-alanyl-D-alanine + di-trans,poly-cis-Undecaprenyl phosphate <=> UMP + Undecaprenyl-diphospho-N-acetylmuramoyl-L-alanyl-D-glutamyl-meso-2,6-diaminopimeloyl-D-alanyl-D-alanine (R05630, EC 2.7.8.13). Catalysed by phospho-N-acetylmuramoyl-pentapeptide-transferase: E0Z06_02550.
- Undecaprenyl-diphospho-N-acetylmuramoyl-L-alanyl-D-glutamyl-meso-2,6-diaminopimeloyl-D-alanyl-D-alanine <=> Undecaprenyl-diphospho-N-acetylmuramoyl-(N-acetylglucosamine)-L-alanyl-D-glutamyl-meso-2,6-diaminopimeloyl-D-alanyl-D-alanine. Undecaprenyl-diphospho-N-acetylmuramoyl-L-alanyl-D-glutamyl-meso-2,6-diaminopimeloyl-D-alanyl-D-alanine + UDP-N-acetyl-alpha-D-glucosamine <=> Undecaprenyl-diphospho-N-acetylmuramoyl-(N-acetylglucosamine)-L-alanyl-D-glutamyl-meso-2,6-diaminopimeloyl-D-alanyl-D-alanine + UDP (R05032, EC 2.4.1.227). Catalysed by UDP-N-acetylglucosamine--N-acetylmuramyl-(pentapeptide) pyrophosphoryl-undecaprenol N-acetylglucosamine transferase: murG (E0Z06_02565).
- UDP-glucose <=> D-Glucose 1-phosphate. UDP-glucose + H2O <=> UMP + D-Glucose 1-phosphate (R00287, EC 3.6.1.9). Catalysed by nucleoside triphosphate diphosphatase: E0Z06_04220.
- O-Succinyl-L-homoserine <=> 2-Oxobutanoate. O-Succinyl-L-homoserine + H2O <=> 2-Oxobutanoate + Succinate + Ammonia (R00999, EC 2.5.1.48). Catalysed by cystathionine gamma-synthase: metB.
- O-Succinyl-L-homoserine <=> L-Homocysteine. O-Succinyl-L-homoserine + Hydrogen sulfide <=> L-Homocysteine + Succinate (R01288, EC 2.5.1.48). Catalysed by cystathionine gamma-synthase: metB.
- Indolepyruvate <=> Indole-3-acetaldehyde. Indolepyruvate <=> Indole-3-acetaldehyde + CO2 (R01974, EC 4.1.1.74). Catalysed by indolepyruvate decarboxylase: E0Z06_09145.
- 3-Hydroxyanthranilate <=> Cinnavalininate. 2 3-Hydroxyanthranilate + 4 Oxygen <=> Cinnavalininate + 2 Superoxide + 2 Hydrogen peroxide + 2 H+ (R02670, EC 1.11.1.6). Catalysed by catalase: E0Z06_07940, E0Z06_10520.
- Nicotinate D-ribonucleotide <=> Deamino-NAD+. Deamino-NAD+ + H2O <=> AMP + Nicotinate D-ribonucleotide (R03004, EC 3.6.1.22, 3.6.1.9). Catalysed by NAD+ diphosphatase: E0Z06_14325; nucleoside triphosphate diphosphatase: E0Z06_04220.
- Nicotinate D-ribonucleotide <=> Nicotinate D-ribonucleoside. Nicotinate D-ribonucleotide + H2O <=> Nicotinate D-ribonucleoside + Orthophosphate (R03346, EC 3.1.3.5). Catalysed by 5'-nucleotidase: E0Z06_06465; 5'/3'-nucleotidase: surE.
- Nicotinate D-ribonucleoside <=> Nicotinate. Nicotinate D-ribonucleoside + Orthophosphate <=> Nicotinate + alpha-D-Ribose 1-phosphate + H+ (R02295, EC 2.4.2.1). Catalysed by purine-nucleoside phosphorylase: deoD.
- NAD+ <=> NADP+. ATP + NAD+ <=> ADP + NADP+ (R00104, EC 2.7.1.23). Catalysed by NAD+ kinase: nadK (E0Z06_03120).
- NAD+ <=> NADP+. NADPH + NAD+ <=> NADP+ + NADH (R00112, EC 1.6.1.1). Catalysed by NAD(P) transhydrogenase: E0Z06_14310.
- NAD+ <=> NADP+. NADPH + NAD+ + H+ <=> NADP+ + NADH + H+ (R13176, EC 7.1.1.1). Catalysed by proton-translocating NAD(P)+ transhydrogenase subunit alpha: E0Z06_02905, E0Z06_02910; proton-translocating NAD(P)+ transhydrogenase subunit beta: E0Z06_02900.
- dGDP <=> dGTP. dGTP + Pyruvate <=> dGDP + Phosphoenolpyruvate (R01858, EC 2.7.1.40). Catalysed by pyruvate kinase: pyk.
- dGDP <=> dGMP. ATP + dGMP <=> ADP + dGDP (R02090, EC 2.7.4.8). Catalysed by guanylate kinase: E0Z06_13530.
- dCDP <=> dCMP. ATP + dCMP <=> ADP + dCDP (R01665, EC 2.7.4.25). Catalysed by CMP/dCMP kinase: E0Z06_07745.
- 4-Methyl-2-oxopentanoate <=> L-Leucine. L-Leucine + H2O + NAD+ <=> 4-Methyl-2-oxopentanoate + Ammonia + NADH + H+ (R01088, EC 1.4.1.9). Catalysed by leucine dehydrogenase: E0Z06_06120.
- Links Enzyme N6-(lipoyl)lysine + 4-Methyl-2-oxopentanoate and [Dihydrolipoyllysine-residue (2-methylpropanoyl)transferase] S-(3-methylbutanoyl)dihydrolipoyllysine. 4-Methyl-2-oxopentanoate + Enzyme N6-(lipoyl)lysine <=> [Dihydrolipoyllysine-residue (2-methylpropanoyl)transferase] S-(3-methylbutanoyl)dihydrolipoyllysine + CO2 (R01702, EC 1.2.4.4). Catalysed by 2-oxoisovalerate dehydrogenase E1 component subunit alpha: E0Z06_07225; 2-oxoisovalerate dehydrogenase E1 component subunit beta: E0Z06_07230; 2-oxoisovalerate dehydrogenase E1 component: E0Z06_06895.
- L-Alanine <=> Pyruvate. L-Alanine + NAD+ + H2O <=> Pyruvate + Ammonia + NADH + H+ (R00396, EC 1.4.1.1). Catalysed by alanine dehydrogenase: ald (E0Z06_07040).
- L-Alanine <=> D-Alanine (R00401, EC 5.1.1.1). Catalysed by alanine racemase: alr (E0Z06_12205).
- D-Arginine <=> 5-Guanidino-2-oxopentanoate. D-Arginine + 2-Oxo acid <=> 5-Guanidino-2-oxopentanoate + D-Amino acid (R02924, EC 2.6.1.21). Catalysed by D-alanine transaminase: E0Z06_13595.
- Indole <=> L-Tryptophan. L-Serine + Indole <=> L-Tryptophan + H2O (R00674, EC 4.2.1.20). Catalysed by tryptophan synthase alpha chain: E0Z06_04770; tryptophan synthase beta chain: trpB.
- Pyridoxal phosphate <=> Pyridoxamine phosphate. Pyridoxamine phosphate + H2O + Oxygen <=> Pyridoxal phosphate + Ammonia + Hydrogen peroxide (R00277, EC 1.4.3.5). Catalysed by pyridoxamine 5'-phosphate oxidase: pdxH.
- O-Phospho-L-serine <=> L-Cysteine. O-Phospho-L-serine + Hydrogen sulfide <=> L-Cysteine + Orthophosphate (R07274, EC 2.5.1.47). Catalysed by cysteine synthase: cysK.
- Thymine <=> Thymidine. Thymidine + Orthophosphate <=> Thymine + 2-Deoxy-D-ribose 1-phosphate (R01570, EC 2.4.2.4). Catalysed by thymidine phosphorylase: deoA (E0Z06_00480).
- Thymidine <=> dTMP. ATP + Thymidine <=> ADP + dTMP (R01567, EC 2.7.1.21). Catalysed by thymidine kinase: E0Z06_09715.
- dTTP <=> dTMP. dTTP + H2O <=> dTMP + Diphosphate (R11323, EC 3.6.1.9, 3.6.1.-). Catalysed by nucleoside triphosphate diphosphatase: E0Z06_04220; nucleoside triphosphate pyrophosphatase: E0Z06_13930.
- dTMP <=> Thymine. dTMP + H2O <=> Thymine + 2-Deoxy-D-ribose 1-phosphate (R12956, EC 3.2.2.10). Catalysed by pyrimidine/purine-5'-nucleotide nucleosidase: E0Z06_03595.
- Thymidine <=> dTMP. dTMP + H2O <=> Thymidine + Orthophosphate (R01569, EC 3.1.3.5). Catalysed by 5'-nucleotidase: E0Z06_06465; 5'/3'-nucleotidase: surE.
- 7,8-Diaminononanoate <=> 8-Amino-7-(carboxyamino)nonanoate. 7,8-Diaminononanoate + CO2 <=> 8-Amino-7-(carboxyamino)nonanoate (R12933, EC 6.3.3.3). Catalysed by dethiobiotin synthetase: bioD.
- 3-Hydroxypimeloyl-CoA <=> 3-Oxopimeloyl-CoA. 3-Hydroxypimeloyl-CoA + NAD+ <=> 3-Oxopimeloyl-CoA + NADH + H+ (R05305, EC 1.1.1.35). Catalysed by 3-hydroxyacyl-CoA dehydrogenase / enoyl-CoA hydratase / 3-hydroxybutyryl-CoA epimerase: fadJ; 3-hydroxyacyl-CoA dehydrogenase / enoyl-CoA hydratase / 3-hydroxybutyryl-CoA epimerase / enoyl-CoA isomerase: fadB.
- 3-Oxopimeloyl-CoA <=> Glutaryl-CoA. 3-Oxopimeloyl-CoA + CoA <=> Glutaryl-CoA + Acetyl-CoA (R05586, EC 2.3.1.16). Catalysed by acetyl-CoA acyltransferase: fadA, fadI.
- Biotin <=> Biotinyl-5'-AMP. ATP + Biotin <=> Diphosphate + Biotinyl-5'-AMP (R01074, EC 6.3.4.15). Catalysed by BirA family transcriptional regulator, biotin operon repressor / biotin---[acetyl-CoA-carboxylase] ligase: birA (E0Z06_14230).
- Biotinyl-5'-AMP <=> Holo-[carboxylase]. Biotinyl-5'-AMP + Apo-[carboxylase] <=> AMP + Holo-[carboxylase] (R05145, EC 6.3.4.15). Catalysed by BirA family transcriptional regulator, biotin operon repressor / biotin---[acetyl-CoA-carboxylase] ligase: birA.
- HCO3- <=> CO2. HCO3- + H+ <=> CO2 + H2O (R10092, EC 4.2.1.1). Catalysed by carbonic anhydrase: E0Z06_04875.
- Maltose <=> D-Glucose. Amylose + n D-Glucose <=> n Maltose (R05196, EC 2.4.1.25). Catalysed by 4-alpha-glucanotransferase: E0Z06_07955.
- 7,8-Dihydrobiopterin <=> Biopterin. 7,8-Dihydrobiopterin + NADP+ <=> Biopterin + NADPH + H+ (R12644, EC 1.5.1.33). Catalysed by pteridine reductase: E0Z06_08995.
- Tetrahydrobiopterin <=> Biopterin. Tetrahydrobiopterin + 2 NADP+ <=> Biopterin + 2 NADPH + 2 H+ (R01812, EC 1.5.1.33). Catalysed by pteridine reductase: E0Z06_08995.
- Tetrahydrobiopterin <=> 4a-Hydroxytetrahydrobiopterin. L-Phenylalanine + Tetrahydrobiopterin + Oxygen <=> L-Tyrosine + 4a-Hydroxytetrahydrobiopterin (R07211, EC 1.14.16.1). Catalysed by phenylalanine-4-hydroxylase: E0Z06_05175.
- 4a-Hydroxytetrahydrobiopterin <=> Dihydrobiopterin. 4a-Hydroxytetrahydrobiopterin <=> Dihydrobiopterin + H2O (R04734, EC 4.2.1.96). Catalysed by 4a-hydroxytetrahydrobiopterin dehydratase: E0Z06_05180.
- Tetrahydrobiopterin <=> 7,8-Dihydrobiopterin. Tetrahydrobiopterin + NADP+ <=> 7,8-Dihydrobiopterin + NADPH + H+ (R11765, EC 1.5.1.3, 1.5.1.33). Catalysed by dihydrofolate reductase: E0Z06_01625; pteridine reductase: E0Z06_08995.
- L-Ornithine <=> L-Proline. L-Ornithine <=> L-Proline + Ammonia (R00671, EC 4.3.1.12). Catalysed by ornithine cyclodeaminase: E0Z06_02870.
- Reduced FMN <=> Prenylated FMNH2. Dimethylallyl phosphate + Reduced FMN <=> Prenylated FMNH2 + Orthophosphate (R11225, EC 2.5.1.129). Catalysed by flavin prenyltransferase: E0Z06_11555.
- S-(Hydroxymethyl)glutathione <=> S-Formylglutathione. S-(Hydroxymethyl)glutathione + NAD+ <=> S-Formylglutathione + NADH + H+ (R06983, EC 1.1.1.284). Catalysed by S-(hydroxymethyl)glutathione dehydrogenase / alcohol dehydrogenase: E0Z06_06450.
- S-Formylglutathione <=> Formate. S-Formylglutathione + H2O <=> Formate + Glutathione (R00527, EC 3.1.2.12). Catalysed by S-formylglutathione hydrolase: fghA (E0Z06_06455).
- Molybdoenzyme molybdenum cofactor <=> Guanylyl molybdenum cofactor. Molybdoenzyme molybdenum cofactor + GTP <=> Guanylyl molybdenum cofactor + Diphosphate (R11581, EC 2.7.7.77). Catalysed by molybdenum cofactor guanylyltransferase: E0Z06_09080.
- 5-Oxoproline <=> L-Glutamate. ATP + 5-Oxoproline + 2 H2O <=> ADP + Orthophosphate + L-Glutamate (R00251, EC 3.5.2.9). Catalysed by 5-oxoprolinase (ATP-hydrolysing) subunit A: pxpA (E0Z06_13575).
- Propanoate <=> Propanoyl-CoA. ATP + Propanoate + CoA <=> AMP + Diphosphate + Propanoyl-CoA (R00925, EC 6.2.1.1, 6.2.1.17). Catalysed by acetyl-CoA synthetase: acs; propionyl-CoA synthetase: E0Z06_04090.
- D-Tagatose 6-phosphate <=> D-Tagatose 1,6-bisphosphate. D-Tagatose 6-phosphate + ATP <=> D-Tagatose 1,6-bisphosphate + ADP (R03236, EC 2.7.1.11). Catalysed by 6-phosphofructokinase 1: E0Z06_07630.
- D-Tagatose 6-phosphate <=> D-Tagatose 1,6-bisphosphate. CTP + D-Tagatose 6-phosphate <=> CDP + D-Tagatose 1,6-bisphosphate (R03237, EC 2.7.1.11). Catalysed by 6-phosphofructokinase 1: E0Z06_07630.
- D-Tagatose 6-phosphate <=> D-Tagatose 1,6-bisphosphate. UTP + D-Tagatose 6-phosphate <=> UDP + D-Tagatose 1,6-bisphosphate (R03238, EC 2.7.1.11). Catalysed by 6-phosphofructokinase 1: E0Z06_07630.
- D-Tagatose 6-phosphate <=> D-Tagatose 1,6-bisphosphate. ITP + D-Tagatose 6-phosphate <=> IDP + D-Tagatose 1,6-bisphosphate (R03239, EC 2.7.1.11). Catalysed by 6-phosphofructokinase 1: E0Z06_07630.
- myo-Inositol 4-phosphate <=> myo-Inositol. myo-Inositol 4-phosphate + H2O <=> myo-Inositol + Orthophosphate (R01186, EC 3.1.3.25). Catalysed by myo-inositol-1(or 4)-monophosphatase: suhB.
- Agmatine <=> N-Carbamoylputrescine. Agmatine + H2O <=> N-Carbamoylputrescine + Ammonia (R01416, EC 3.5.3.12). Catalysed by agmatine deiminase: aguA (E0Z06_11120).
- N-Carbamoylputrescine <=> Putrescine. N-Carbamoylputrescine + H2O <=> Putrescine + CO2 + Ammonia (R01152, EC 3.5.1.53). Catalysed by N-carbamoylputrescine amidase: aguB (E0Z06_11115).
- Putrescine <=> N-Acetylputrescine. Acetyl-CoA + Putrescine <=> CoA + N-Acetylputrescine (R01154, EC 2.3.1.57). Catalysed by diamine N-acetyltransferase: E0Z06_01115.
- 3,4-Dihydroxymandelaldehyde <=> 3,4-Dihydroxyphenylethyleneglycol. 3,4-Dihydroxyphenylethyleneglycol + NAD+ <=> 3,4-Dihydroxymandelaldehyde + NADH + H+ (R04880, EC 1.1.1.1). Catalysed by S-(hydroxymethyl)glutathione dehydrogenase / alcohol dehydrogenase: E0Z06_06450.
- L-Glutamate 5-semialdehyde <=> L-Glutamate. L-Glutamate 5-semialdehyde + NAD+ + H2O <=> L-Glutamate + NADH + H+ (R00245, EC 1.2.1.88). Catalysed by RHH-type transcriptional regulator, proline utilization regulon repressor / proline dehydrogenase / delta 1-pyrroline-5-carboxylate dehydrogenase: putA.
- 3'-Phosphoadenylyl sulfate <=> Adenylyl sulfate. 3'-Phosphoadenylyl sulfate + H2O <=> Adenylyl sulfate + Orthophosphate (R00508, EC 3.1.3.7). Catalysed by 3'(2'), 5'-bisphosphate nucleotidase: cysQ (E0Z06_14415), cysQ (E0Z06_14700).
